One subsystem of AGORA2 Streptococcus pneumoniae 2070109, a genome-scale metabolic model of Streptococcus pneumoniae 2070109, version 2.01: 8 reactions and 2 genes.

- Water + Melibiose => D-Galactose + D-glucose in the cytosol. a-galactosidase (melibiose) (EC 3.2.1.22), encoded by AMCSP04_RS11245 or AMCSP04_RS12590.
- Water + Stachyose <=> D-Galactose + Raffinose in the cytosol. a-galactosidase (stachyose) (EC 3.2.1.22), encoded by AMCSP04_RS11245 or AMCSP04_RS12590.
- Water + Raffinose => D-Galactose + Sucrose in the cytosol. Raffinose galactohydrolase (EC 3.2.1.22), encoded by AMCSP04_RS11245 or AMCSP04_RS12590.
- Water + Sucrose => D-Fructose + D-glucose in the cytosol. sucrose hydrolyzing enzyme (EC 3.2.1.26), no gene assigned.
- 29 Water + Chicory inulin => 29 D-Fructose + D-glucose in the cytosol. Inulin degradation by beta-2->1-fructanase, no gene assigned.
- 2 Water + Kestose (2 fru, 1 glc inulin-type fructo-oligosaccharide) => 2 D-Fructose + D-glucose in the extracellular space. Beta-2-1 fructan degradation, extracellular (EC 3.2.1.65), no gene assigned.
- 4 Water + Kestopentaose (4 fru, 1 glc inulin-type fructo-oligosaccharide) => 4 D-Fructose + D-glucose in the extracellular space. Beta-2-1 fructan degradation, extracellular (EC 3.2.1.65), no gene assigned.
- 3 Water + Kestotetraose (3 fru, 1 glc inulin-type fructo-oligosaccharide) => 3 D-Fructose + D-glucose in the extracellular space. Beta-2-1 fructan degradation, extracellular (EC 3.2.1.65), no gene assigned.

Subsystem: Plant polysaccharide degradation